AGORA2 Clostridium botulinum A str ATCC 19397: Alanine and aspartate metabolism
Organism: Clostridium botulinum A str ATCC 19397
13 reactions and 25 genes.

- N-acetyl-L-aspartate(2-) + Water → Acetate + L-aspartate in the cytosol. N-Acetyl-L-Aspartate Amidohydrolase (EC 3.5.1.15), encoded by g.1488.peg.74. MetaNetX MNXR101806.
- L-aspartate + ATP + L-citrulline → AMP + N(omega)-(L-Arginino)succinate + proton + Diphosphate in the cytosol. Argininosuccinate Synthase (EC 6.3.4.5), encoded by 441770.6.2524_23.peg. Rhea 10935; KEGG R01954; MetaNetX MNXR95949.
- N(omega)-(L-Arginino)succinate ⇌ L-arginine + Fumarate in the cytosol. Argininosuccinate Lyase (EC 4.3.2.1), encoded by 441770.6.2181_25.peg or 441770.6.2523_26.peg. Rhea 24023; KEGG R01086; MetaNetX MNXR95948.
- L-aspartate + ATP + L-glutamine + Water → AMP + L-asparagine + L-glutamate + proton + Diphosphate in the cytosol. Asparagine Synthase (Glutamine-Hydrolysing) (EC 6.3.5.4), encoded by 441770.6.2573_11.peg. Rhea 12231; KEGG R00578; MetaNetX MNXR96059.
- L-asparagine + Water → L-aspartate + Ammonium in the cytosol. L-Asparagine Amidohydrolase / Cyanoamino Acid Metabolism / Nitrogen Metabolism Ec:3.5.1.1 Ec:3.5.1.38, encoded by 441770.6.2305_15.peg. MetaNetX MNXR81754.
- L-aspartate + ATP + Ammonium → AMP + L-asparagine + proton + Diphosphate in the cytosol. asparagine synthetase (EC 6.3.1.1), encoded by 441770.6.1454.peg. MetaNetX MNXR81756.
- L-aspartate + proton ⇌ L-alanine + Carbon dioxide in the cytosol. L-aspartate 4-carboxy-lyase (L-alanine-forming) (EC 4.1.1.12), encoded by 441770.6.1128.peg.
- L-alanine + glyoxylate → Glycine + Pyruvate in the cytosol. Alanine glyoxylate aminotransferase (irreversible) (EC 2.6.1.44), encoded by g.1488.peg.261 or g.1488.peg.168. MetaNetX MNXR574.
- L-alanine + Water + Nicotinamide adenine dinucleotide → proton + Nicotinamide adenine dinucleotide - reduced + Ammonium + Pyruvate in the cytosol. L-alanine dehydrogenase (EC 1.4.1.1), encoded by 441770.6.500.peg.
- L-alanine ⇌ D-alanine in the cytosol. Alanine Racemase (EC 5.1.1.1), encoded by 441770.6.273.peg or 441770.6.1605.peg or 441770.6.3329.peg. Rhea 20252; KEGG R00401; MetaNetX MNXR95693.
- 2 D-alanine + ATP → ADP + D-Alanyl-D-alanine + proton + hydrogenphosphate in the cytosol. D-alanine--D-alanine ligase (EC 6.3.2.4), no gene assigned. MetaNetX MNXR614.
- L-aspartate → Fumarate + Ammonium in the cytosol. L-aspartase (EC 4.3.1.1), encoded by 441770.4.peg.1542 or 441770.4.peg.2117 or 441770.4.peg.3162. Rhea 16604; KEGG R00490; MetaNetX MNXR96099.
- 2-Oxoglutarate + L-aspartate ⇌ L-glutamate + Oxaloacetate in the cytosol. Aspartate Transaminase (EC 2.6.1.1), encoded by 441770.6.1047.peg or 441770.6.1882.peg or 441770.6.1900.peg or 441770.6.2045.peg or 441770.6.2184.peg or 441770.6.236.peg or 441770.6.3008.peg or 441770.6.988.peg. Rhea 21827; KEGG R00355; MetaNetX MNXR96079.

Genes: g.1488.peg.261, g.1488.peg.168, 441770.6.500.peg, 441770.6.273.peg, 441770.6.1605.peg, 441770.6.3329.peg, 441770.6.2181_25.peg, 441770.6.2523_26.peg, 441770.6.2524_23.peg, 441770.6.2573_11.peg, 441770.6.1454.peg, 441770.6.1128.peg, 441770.4.peg.1542, 441770.4.peg.2117, 441770.4.peg.3162, 441770.6.1047.peg, 441770.6.1882.peg, 441770.6.1900.peg, 441770.6.2045.peg, 441770.6.2184.peg, 441770.6.236.peg, 441770.6.3008.peg, 441770.6.988.peg, g.1488.peg.74, 441770.6.2305_15.peg